guanine and guanosine salvage in an organism or community that the file does not name
Subsystem of GCA_900106755.1 (dienerlab/2026_strain_course), a genome-scale metabolic model of an organism or community that the file does not name. It holds 18 reactions and 4 genes.

reaction | equation | compartment | EC | gene rule | PMID
Adenosine:phosphate alpha-D-ribosyltransferase | Phosphate + Adenosine <-> Adenine + Ribose 1-phosphate | cytosol | 2.4.2.1 | FNNN01000014_1_108 or FNNN01000041_1_10 | -
AMP:diphosphate phospho-D-ribosyltransferase | PRPP + Adenine -> H+ + AMP + PPi | cytosol | 2.4.2.7 | FNNN01000010_1_40 | -
Deoxyadenosine:orthophosphate ribosyltransferase | Phosphate + Deoxyadenosine <-> Adenine + deoxyribose-1-phosphate | cytosol | 2.4.2.1 | FNNN01000014_1_108 or FNNN01000041_1_10 | -
Deoxyguanosine:orthophosphate ribosyltransferase | Phosphate + Deoxyguanosine <-> Guanine + deoxyribose-1-phosphate | cytosol | 2.4.2.1 | FNNN01000014_1_108 or FNNN01000041_1_10 | -
GMP:diphosphate 5-phospho-alpha-D-ribosyltransferase | PRPP + Guanine -> H+ + PPi + GMP | cytosol | 2.4.2.22 | FNNN01000010_1_40 | -
guanosine:phosphate alpha-D-ribosyltransferase | Phosphate + Guanosine <-> Ribose 1-phosphate + Guanine | cytosol | 2.4.2.1 | FNNN01000014_1_108 or FNNN01000041_1_10 | -
inosine:phosphate alpha-D-ribosyltransferase | Phosphate + Inosine <-> Ribose 1-phosphate + HYXN | cytosol | 2.4.2.1 | FNNN01000014_1_108 or FNNN01000041_1_10 | -
IMP:diphosphate phospho-D-ribosyltransferase | PRPP + HYXN -> H+ + PPi + IMP | cytosol | 2.4.2.8 | - | -
Deoxyinosine:orthophosphate ribosyltransferase | Phosphate + Deoxyinosine <-> HYXN + deoxyribose-1-phosphate | cytosol | 2.4.2.1 | FNNN01000014_1_108 or FNNN01000041_1_10 | -
deoxyuridine:orthophosphate 2-deoxy-D-ribosyltransferase | Phosphate + Deoxyuridine <-> Uracil + deoxyribose-1-phosphate | cytosol | 2.4.2.1 | FNNN01000014_1_108 or FNNN01000041_1_10 | -
purine-nucleoside:phosphate ribosyltransferase | Phosphate + Nebularine <-> Ribose 1-phosphate + Purine | cytosol | 2.4.2.1 | FNNN01000014_1_108 or FNNN01000041_1_10 | -
N-Ribosylnicotinamide:orthophosphate ribosyltransferase | Phosphate + N-Ribosylnicotinamide -> H+ + Ribose 1-phosphate + Nicotinamide | cytosol | 2.4.2.1 | FNNN01000014_1_108 or FNNN01000041_1_10 | -
Nicotinate D-ribonucleoside:orthophosphate ribosyltransferase | Phosphate + Nicotinate D-ribonucleoside -> H+ + Ribose 1-phosphate + Niacin | cytosol | 2.4.2.1 | FNNN01000014_1_108 or FNNN01000041_1_10 | -
Xanthosine:orthophosphate ribosyltransferase | Phosphate + Xanthosine -> Ribose 1-phosphate + XAN | cytosol | 2.4.2.1 | FNNN01000014_1_108 or FNNN01000041_1_10 | -
XMP:pyrophosphate phosphoribosyltransferase | PRPP + XAN -> H+ + PPi + XMP | cytosol | 2.4.2.22 | FNNN01000021_1_10 | -
6-thioinosine 5'-monophosphate:diphosphate phospho-D-ribosyltransferase | PRPP + Mercaptopurine <-> PPi + 6-Thioinosine 5'-monophosphate | cytosol | 2.4.2.8 | - | -
6-methylthiopurine 5'-monophosphate ribonucleotide:diphosphate phospho-D-ribosyltransferase | PRPP + 6-Methylmercaptopurine -> PPi + 6-Methylthioinosine-5'-monophosphate | cytosol | 2.4.2.8 | - | -
6-thioguanosine monophosphate:diphosphate phospho-D-ribosyltransferase | PRPP + Thioguanine <-> PPi + 6-Thioguanosine monophosphate | cytosol | 2.4.2.8 | - | -